One subsystem of output_orthofinder_from_IAI1 (PaulineGHG/aucomana), a genome-scale metabolic model of an organism or community that the file does not name: 6 reactions and 9 genes.

- citrate ⇌ cis-aconitate + H2O in the cytosol. aconitate hydratase 1, encoded by (LF82_0018) or (LF82_0019).
- cis-aconitate + H2O ⇌ D-threo-isocitrate in the cytosol. cis-aconitate hydratase, encoded by (LF82_0018) or (LF82_0019).
- D-threo-isocitrate ⇌ succinate + glyoxylate in the cytosol. isocitrate lyase, encoded by LF82_0012.
- glyoxylate + acetyl-CoA + H2O → H+ + (S)-malate + CoA in the cytosol. malate synthase G, encoded by (LF82_0829) or (LF82_0013).
- (S)-malate + NAD+ ⇌ oxaloacetate + NADH + H+ in the cytosol. malate dehydrogenase, NAD(P)-binding, encoded by (LF82_1284) or (LF82_1254).
- acetyl-CoA + H2O + oxaloacetate → citrate + CoA + H+ in the cytosol. 2-methylcitrate synthase, encoded by (LF82_1740) or (LF82_0875).

Genes: LF82_0018, LF82_0019, LF82_1740, LF82_0875, LF82_0012, LF82_1284, LF82_1254, LF82_0829, LF82_0013

Subsystem: glyoxylate cycle